Fatty acid biosynthesis in Legionella pneumophila
Subsystem of 446.995 (emmamglass/PATHGENN), a genome-scale metabolic model of Legionella pneumophila. It holds 39 reactions and 29 genes.
The model file names no subsystems; reactions are grouped by the subsystem or pathway that their identifiers have in BiGG, VMH, KEGG or MetaCyc, so a group may be only a fragment of its pathway.
The model names genes by KEGG entries, such as hml:HmaOT1_09930. These are probably homologs, not this organism's own genes.

1. (3R)-3-Hydroxypalmitoyl-[acyl-carrier-protein]:NADP+ oxidoreductase, EC 1.1.1.100, 2.3.1.85, 2.3.1.86
   R-3-hydroxypalmitoyl-acyl-carrierprotein- + NADP + 2 H+ <=> 3-oxohexadecanoyl-acp + NADPH  (cytosol)
   Genes: hml:HmaOT1_09930 or lph:LPV_1511 or afc:AFAEC_0078 or fll:EI427_03530 or mcw:A8L33_07750 or spsc:E2P86_05935 or lpf:lpl2157 or aalg:AREALGSMS7_02895

2. 3-oxoacyl-[acyl-carrier-protein] synthase, EC 2.3.1.179, 2.3.1.180, 2.3.1.41
   Myristoyl-ACP + Malonyl-acyl-carrierprotein- <=> CO2 + 3-oxohexadecanoyl-acp + ACP  (cytosol)
   Genes: lpn:lpg0362 or fjo:Fjoh_4313 or lpn:lpg1397 or lpn:lpg0102 or lpa:lpa_02821 or lpo:LPO_0411

3. 3-oxo-hexanoyl-[acyl-carrier protein] synthase, EC 2.3.1.179, 2.3.1.180, 2.3.1.41
   Butyryl-ACP + Malonyl-acyl-carrierprotein- <=> ACP + CO2 + 3-Oxohexanoyl-[acp]  (cytosol)
   Genes: lpn:lpg0362 or fjo:Fjoh_4313 or lpn:lpg1397 or lpn:lpg0102 or lpa:lpa_02821 or lpo:LPO_0411

4. 3-Hydroxyhexanoyl-[Acyl-Carrier Protein] Reductase, EC 1.1.1.100, 2.3.1.85, 2.3.1.86
   D-3-Hydroxyhexanoyl-[acp] + NADP <=> 3-Oxohexanoyl-[acp] + NADPH  (cytosol)
   Genes: hml:HmaOT1_09930 or lph:LPV_1511 or afc:AFAEC_0078 or fll:EI427_03530 or mcw:A8L33_07750 or spsc:E2P86_05935 or lpf:lpl2157 or aalg:AREALGSMS7_02895

5. 3-oxo-decanoyl-[acyl-carrier protein] synthase, EC 2.3.1.179, 2.3.1.180, 2.3.1.41
   Octanoyl-ACP + Malonyl-acyl-carrierprotein- <=> CO2 + 3-oxodecanoyl-acp + ACP  (cytosol)
   Genes: lpn:lpg0362 or fjo:Fjoh_4313 or lpn:lpg1397 or lpn:lpg0102 or lpa:lpa_02821 or lpo:LPO_0411

6. (3R)-3-Hydroxydecanoyl-[acyl-carrier-protein]:NADP+ oxidoreductase, EC 1.1.1.100, 2.3.1.85, 2.3.1.86
   (R)-3-Hydroxydecanoyl-[acyl-carrier protein] + NADP <=> 3-oxodecanoyl-acp + NADPH + H+  (cytosol)
   Genes: hml:HmaOT1_09930 or lph:LPV_1511 or afc:AFAEC_0078 or fll:EI427_03530 or mcw:A8L33_07750 or spsc:E2P86_05935 or lpf:lpl2157 or aalg:AREALGSMS7_02895

7. Beta-Ketoacyl-Acp Synthetase, EC 2.3.1.179, 2.3.1.180, 2.3.1.41
   Dodecanoyl-ACP + Malonyl-acyl-carrierprotein- <=> CO2 + 3-oxotetradecanoyl-acp + ACP  (cytosol)
   Genes: lpn:lpg0362 or fjo:Fjoh_4313 or lpn:lpg1397 or lpn:lpg0102 or lpa:lpa_02821 or lpo:LPO_0411

8. 3-Oxo-Meristoyl-[Acyl-Carrier Protein] Reductase, EC 1.1.1.100, 2.3.1.85, 2.3.1.86
   HMA + NADP <=> 3-oxotetradecanoyl-acp + NADPH  (cytosol)
   Genes: hml:HmaOT1_09930 or lph:LPV_1511 or afc:AFAEC_0078 or fll:EI427_03530 or mcw:A8L33_07750 or spsc:E2P86_05935 or lpf:lpl2157 or aalg:AREALGSMS7_02895

9. 3-oxo-octanoyl-[acyl-carrier protein] synthase, EC 2.3.1.179, 2.3.1.180, 2.3.1.41
   Hexanoyl-ACP + H+ + Malonyl-acyl-carrierprotein- <=> CO2 + 3-oxooctanoyl-acp + ACP  (cytosol)
   Genes: lpn:lpg0362 or fjo:Fjoh_4313 or lpn:lpg1397 or lpn:lpg0102 or lpa:lpa_02821 or lpo:LPO_0411

10. (3R)-3-Hydroxyoctanoyl-[acyl-carrier-protein]:NADP+ oxidoreductase, EC 1.1.1.100, 2.3.1.85, 2.3.1.86
   (R)-3-Hydroxyoctanoyl-[acyl-carrier protein] + NADP <=> 3-oxooctanoyl-acp + NADPH + H+  (cytosol)
   Genes: hml:HmaOT1_09930 or lph:LPV_1511 or afc:AFAEC_0078 or fll:EI427_03530 or mcw:A8L33_07750 or spsc:E2P86_05935 or lpf:lpl2157 or aalg:AREALGSMS7_02895

11. Acetoacetyl-[Acyl-Carrier Protein] Synthase, EC 2.3.1.179, 2.3.1.180, 2.3.1.41
   Acetyl-ACP + Malonyl-acyl-carrierprotein- <=> CO2 + Acetoacetyl-ACP + ACP  (cytosol)
   Genes: lpn:lpg0362 or fjo:Fjoh_4313 or lpn:lpg1397 or lpn:lpg0102 or lpa:lpa_02821 or lpo:LPO_0411

12. (3R)-3-Hydroxybutanoyl-[acyl-carrier protein]:NADP+ oxidoreductase, EC 1.1.1.100, 2.3.1.85, 2.3.1.86
   (R)-3-Hydroxybutanoyl-[acyl-carrier protein] + NADP <=> Acetoacetyl-ACP + NADPH  (cytosol)
   Genes: hml:HmaOT1_09930 or lph:LPV_1511 or afc:AFAEC_0078 or fll:EI427_03530 or mcw:A8L33_07750 or spsc:E2P86_05935 or lpf:lpl2157 or aalg:AREALGSMS7_02895

13. 3-oxo-dodecanoyl-[acyl-carrier protein] synthase, EC 2.3.1.179, 2.3.1.180, 2.3.1.41
   Decanoyl-ACP + Malonyl-acyl-carrierprotein- <=> CO2 + 3-oxododecanoyl-acp + ACP  (cytosol)
   Genes: lpn:lpg0362 or fjo:Fjoh_4313 or lpn:lpg1397 or lpn:lpg0102 or lpa:lpa_02821 or lpo:LPO_0411

14. 3-Oxo-Dodecanoyl-[Acyl-Carrier Protein] Reductase, EC 1.1.1.100, 2.3.1.85, 2.3.1.86
   D-3-Hydroxydodecanoyl-[acp] + NADP <=> 3-oxododecanoyl-acp + NADPH  (cytosol)
   Genes: hml:HmaOT1_09930 or lph:LPV_1511 or afc:AFAEC_0078 or fll:EI427_03530 or mcw:A8L33_07750 or spsc:E2P86_05935 or lpf:lpl2157 or aalg:AREALGSMS7_02895

15. 3-Oxoacyl-[Acyl-Carrier-Protein] Synthase Homolog, EC 2.3.1.-, 2.3.1.179, 2.3.1.41
   hexadecanoyl-acp + H+ + Malonyl-acyl-carrierprotein- <=> 3-Oxostearoyl-[acp] + CO2 + ACP  (cytosol)
   Genes: lpn:lpg0362 or fjo:Fjoh_4313 or lpn:lpg1397 or lpn:lpg0102 or lpa:lpa_02821 or lpo:LPO_0411

16. FabD, EC 2.3.1.39, 2.3.1.85, 2.3.1.86
   H+ + Malonyl-CoA + ACP <=> CoA + Malonyl-acyl-carrierprotein-  (cytosol)
   Genes: lpa:lpa_03544 or lpn:lpg1394

17. ACCOACr, EC 6.4.1.2
   H2CO3 + ATP + Acetyl-CoA => ADP + Phosphate + H+ + Malonyl-CoA  (cytosol)
   Genes: lpn:lpg0785 or lpn:lpg0462 or lpf:lpl0505 or mbf:BHV42_00585 or lph:LPV_1453

18. Acyl-Coenzyme A Ligase, EC 6.2.1.3
   Palmitate + ATP + CoA => Palmitoyl-CoA + PPi + AMP + H+  (cytosol)
   Genes: lpo:LPO_1138 or lpu:LPE509_02255 or lpo:LPO_1568 or lpf:lpl2155

19. Fatty-Acid Synthase, EC 2.3.1.85, 2.3.1.86, 4.2.1.58
   (R)-3-Hydroxyoctanoyl-[acyl-carrier protein] <=> (2E)-Octenoyl-[acp] + H2O  (cytosol)
   Genes: lagl:BEN83_06385 or lpf:lpl0548

20. Enoyl-[Acyl-Carrier-Protein] Reductase (Nadph) (N-C8:0), EC 1.3.1.10, 1.3.1.39, 2.3.1.85
   NADPH + H+ + (2E)-Octenoyl-[acp] <=> NADP + Octanoyl-ACP  (cytosol)
   Genes: lpu:LPE509_01331 or lpu:LPE509_02876

21. Trans Oct-2-Enoyl-[Acp] Reductase, EC 1.3.1.9, 2.3.1.86
   NAD + Octanoyl-ACP <=> NADH + H+ + (2E)-Octenoyl-[acp]  (cytosol)
   Genes: lpu:LPE509_01331

22. Fatty-Acid Synthase, EC 2.3.1.85, 2.3.1.86, 4.2.1.58
   D-3-Hydroxyhexanoyl-[acp] <=> (2E)-Hexenoyl-[acp] + H2O  (cytosol)
   Genes: lagl:BEN83_06385 or lpf:lpl0548

23. Enoyl-[Acyl-Carrier-Protein] Reductase (Nadph) (N-C6:0), EC 1.3.1.10, 1.3.1.39, 2.3.1.85
   NADPH + H+ + (2E)-Hexenoyl-[acp] <=> NADP + Hexanoyl-ACP  (cytosol)
   Genes: lpu:LPE509_01331 or lpu:LPE509_02876

24. Trans Hex-2-Enoyl-[Acp]-Reductase, EC 1.3.1.9, 2.3.1.86
   NAD + Hexanoyl-ACP <=> NADH + H+ + (2E)-Hexenoyl-[acp]  (cytosol)
   Genes: lpu:LPE509_01331

25. Fatty-Acid Synthase, EC 2.3.1.85, 2.3.1.86, 4.2.1.58
   (R)-3-Hydroxydecanoyl-[acyl-carrier protein] <=> (2E)-Decenoyl-[acp] + H2O + H+  (cytosol)
   Genes: lagl:BEN83_06385 or lpf:lpl0548

26. 2enoyl-acp reductase (c10:0), EC 1.3.1.9, 2.3.1.86
   NAD + Decanoyl-ACP <=> NADH + 2 H+ + (2E)-Decenoyl-[acp]  (cytosol)
   Genes: lpu:LPE509_01331

27. Enoyl-[Acyl-Carrier-Protein] Reductase (Nadph) (N-C10:0), EC 1.3.1.10, 2.3.1.85
   NADPH + 2 H+ + (2E)-Decenoyl-[acp] <=> NADP + Decanoyl-ACP  (cytosol)
   Genes: lpu:LPE509_01331 or lpu:LPE509_02876

28. Crotonoyl-[Acyl-Carrier-Protein] Hydratase, EC 4.2.1.58
   (R)-3-Hydroxybutanoyl-[acyl-carrier protein] <=> But-2-enoyl-[acyl-carrier protein] + H2O  (cytosol)
   Genes: lagl:BEN83_06385 or lpf:lpl0548

29. 2enoyl-acp reductase (c4:0), EC 1.3.1.9, 2.3.1.86
   NAD + Butyryl-ACP <=> NADH + 2 H+ + But-2-enoyl-[acyl-carrier protein]  (cytosol)
   Genes: lpu:LPE509_01331

30. Enoyl-[Acyl-Carrier-Protein] Reductase (Nadph) (N-C4:0), EC 1.3.1.10
   NADPH + 2 H+ + But-2-enoyl-[acyl-carrier protein] <=> NADP + Butyryl-ACP  (cytosol)
   Genes: lpu:LPE509_01331 or lpu:LPE509_02876

31. Fatty-Acid Synthase, EC 2.3.1.85, 2.3.1.86, 4.2.1.58
   D-3-Hydroxydodecanoyl-[acp] <=> (2E)-Dodecenoyl-[acp] + H2O  (cytosol)
   Genes: lagl:BEN83_06385 or lpf:lpl0548

32. Trans Dodec-2-Enoyl-[Acp] Reductase, EC 1.3.1.9, 2.3.1.86
   NAD + Dodecanoyl-ACP <=> NADH + 2 H+ + (2E)-Dodecenoyl-[acp]  (cytosol)
   Genes: lpu:LPE509_01331

33. Enoyl-[Acyl-Carrier-Protein] Reductase (Nadph) (N-C12:0), EC 1.3.1.10, 1.3.1.39, 2.3.1.85
   NADPH + 2 H+ + (2E)-Dodecenoyl-[acp] <=> NADP + Dodecanoyl-ACP  (cytosol)
   Genes: lpu:LPE509_01331 or lpu:LPE509_02876

34. Fatty-Acid Synthase, EC 2.3.1.85, 2.3.1.86, 4.2.1.59
   HMA <=> (2E)-Tetradecenoyl-[acp] + H2O  (cytosol)
   Genes: lagl:BEN83_06385 or lpf:lpl0548

35. C-acyltransferase(decarboxylating, oxoacyl- and enoyl-reducing), EC 1.3.1.9, 2.3.1.86
   NAD + Myristoyl-ACP <=> NADH + 2 H+ + (2E)-Tetradecenoyl-[acp]  (cytosol)
   Genes: lpu:LPE509_01331

36. C-acyltransferase(decarboxylating, oxoacyl- and enoyl-reducing and, EC 1.3.1.10, 2.3.1.85
   NADP + Myristoyl-ACP <=> NADPH + 2 H+ + (2E)-Tetradecenoyl-[acp]  (cytosol)
   Genes: lpu:LPE509_01331 or lpu:LPE509_02876

37. Fatty-Acid Synthase, EC 2.3.1.85, 2.3.1.86, 4.2.1.61
   2 H+ + R-3-hydroxypalmitoyl-acyl-carrierprotein- <=> (2E)-Hexadecenoyl-[acp] + H2O  (cytosol)
   Genes: lagl:BEN83_06385 or lpf:lpl0548

38. Hexadecanoyl-[Acyl-Carrier Protein:Malonyl-Coa, EC 1.3.1.10, 2.3.1.85
   NADPH + H+ + (2E)-Hexadecenoyl-[acp] <=> NADP + hexadecanoyl-acp  (cytosol)
   Genes: lpu:LPE509_01331 or lpu:LPE509_02876

39. 2enoyl-acp reductase (c16:0), EC 1.3.1.9, 2.3.1.86
   NAD + hexadecanoyl-acp <=> NADH + H+ + (2E)-Hexadecenoyl-[acp]  (cytosol)
   Genes: lpu:LPE509_01331

Genes: hml:HmaOT1_09930, lph:LPV_1511, afc:AFAEC_0078, fll:EI427_03530, mcw:A8L33_07750, spsc:E2P86_05935, lpf:lpl2157, aalg:AREALGSMS7_02895, lpn:lpg0362, fjo:Fjoh_4313, lpn:lpg1397, lpn:lpg0102, lpa:lpa_02821, lpo:LPO_0411, lpa:lpa_03544, lpn:lpg1394, lpn:lpg0785, lpn:lpg0462, lpf:lpl0505, mbf:BHV42_00585, lph:LPV_1453, lpo:LPO_1138, lpu:LPE509_02255, lpo:LPO_1568, lpf:lpl2155, lagl:BEN83_06385, lpf:lpl0548, lpu:LPE509_01331, lpu:LPE509_02876